mycobacterial sulfolipid biosynthesis in an organism or community that the file does not name
Subsystem of Cecum.out.p_ctg.gfa.seq.fa.len.circular.fa.120 (ParkinsonLab/ChickenGIT_modeling), a genome-scale metabolic model of an organism or community that the file does not name. It holds 6 reactions and 2 genes.

1. Dodecanoyl-[acyl-carrier-protein] hydrolase (rxn06556_c0), EC 3.1.2.21
   H2O + Dodecanoyl-ACP => H+ + ACP + ddca  (cytosol)
   Genes: Cecum_out_p_ctg_gfa_seq_fa_len_circular__1487018_1489249 or Cecum_out_p_ctg_gfa_seq_fa_len_circular__741189_743138

2. fatty-acyl-ACP hydrolase (rxn08433_c0), EC 3.1.2.14
   H2O + Decanoyl-ACP => H+ + ACP + Decanoate  (cytosol)

3. fatty-acyl-ACP hydrolase (rxn08434_c0), EC 3.1.2.14
   H2O + Myristoyl-ACP => H+ + ACP + Myristic acid  (cytosol)

4. fatty-acyl-ACP hydrolase (rxn08438_c0), EC 3.1.2.14
   H2O + Octanoyl-ACP => H+ + ACP + octanoate  (cytosol)

5. fatty-acyl-ACP hydrolase (rxn09456_c0), EC 3.1.2.14
   H2O + Octadecanoyl-ACP => H+ + ACP + ocdca  (cytosol)

6. RXN-9548 (rxn34724_c0), EC 3.1.2.14
   H2O + Stearoyl-[acyl-carrier protein] => H+ + ACP + ocdca  (cytosol)

Genes: Cecum_out_p_ctg_gfa_seq_fa_len_circular__1487018_1489249, Cecum_out_p_ctg_gfa_seq_fa_len_circular__741189_743138